Terpenoid backbone biosynthesis in Saccharomyces cerevisiae S288C
Subsystem of The Consensus Genome-Scale Metabolic Model of Yeast (hongzhonglu/digital_cell_course), a genome-scale metabolic model of Saccharomyces cerevisiae S288C. It holds 13 reactions and 9 genes.

1. hydroxymethylglutaryl CoA synthase (r_0559), EC 2.3.3.10
   acetoacetyl-CoA + acetyl-CoA + H2O -> 3-hydroxy-3-methylglutaryl-CoA + CoA + H+  (cytoplasm)
   Genes: ERG13 [YML126C]
   Note: alternative MetaNetX ID MNXR100660 (PR #220)

2. hydroxymethylglutaryl CoA reductase (r_0558), EC 1.1.1.34
   3-hydroxy-3-methylglutaryl-CoA + 2 H+ + 2 NADPH -> (R)-mevalonate + CoA + 2 NADP(+)  (cytoplasm)
   Genes: HMG2 [YLR450W] or HMG1 [YML075C]
   Note: alternative MetaNetX ID MNXR100659 (PR #220)

3. mevalonate kinase (atp) (r_0735), EC 2.7.1.36
   (R)-mevalonate + ATP -> (R)-5-phosphomevalonic acid + ADP + H+  (cytoplasm)
   Genes: ERG12 [YMR208W]

4. phosphomevalonate kinase (r_0904), EC 2.7.4.2
   (R)-5-phosphomevalonic acid + ATP -> (R)-5-diphosphomevalonic acid + ADP  (cytoplasm)
   Genes: ERG8 [YMR220W]

5. mevalonate pyrophoshate decarboxylase (r_0739), EC 4.1.1.33
   (R)-5-diphosphomevalonic acid + ATP -> ADP + CO2 + isopentenyl diphosphate + phosphate  (cytoplasm)
   Genes: MVD1 [YNR043W]

6. dimethylallyltranstransferase (r_0355), EC 2.5.1.1, 2.5.1.10
   isopentenyl diphosphate + prenyl diphosphate(3-) -> diphosphate + geranyl diphosphate  (cytoplasm)
   Genes: ERG20 [YJL167W]

7. geranyltranstransferase (r_0462), EC 2.5.1.1, 2.5.1.10
   geranyl diphosphate + isopentenyl diphosphate -> farnesyl diphosphate + diphosphate  (cytoplasm)
   Genes: ERG20 [YJL167W]

8. isopentenyl-diphosphate D-isomerase (r_0667), EC 5.3.3.2
   isopentenyl diphosphate <-> prenyl diphosphate(3-)  (cytoplasm)
   Genes: IDI1 [YPL117C]

9. mevalonate kinase (ctp) (r_0736), EC 2.7.1.36
   (R)-mevalonate + CTP -> (R)-5-phosphomevalonic acid + CDP + H+  (cytoplasm)
   Genes: ERG12 [YMR208W]

10. mevalonate kinase (gtp) (r_0737), EC 2.7.1.36
   (R)-mevalonate + GTP -> (R)-5-phosphomevalonic acid + GDP + H+  (cytoplasm)
   Genes: ERG12 [YMR208W]

11. mevalonate kinase (UTP) (r_0738), EC 2.7.1.36
   (R)-mevalonate + UTP -> (R)-5-phosphomevalonic acid + H+ + UDP  (cytoplasm)
   Genes: ERG12 [YMR208W]

12. hydroxymethylglutaryl CoA synthase (r_0560), EC 2.3.3.10
   acetoacetyl-CoA + acetyl-CoA + H2O -> 3-hydroxy-3-methylglutaryl-CoA + CoA + H+  (mitochondrion)
   Genes: ERG13 [YML126C]

13. trans-pentaprenyltranstransferase (r_1047), EC 2.5.1.-
   isopentenyl diphosphate + pentaprenyl diphosphate -> diphosphate + hexaprenyl diphosphate  (mitochondrion)
   Genes: COQ1 [YBR003W]
   Evidence: PMID 2198286

Genes: ERG20, HMG2, HMG1, ERG13, IDI1, ERG12, MVD1, ERG8, COQ1